One subsystem of AGORA2 Ruminococcaceae nov ERR1022445, a genome-scale metabolic model of Ruminococcaceae nov ERR1022445, version 2.01: 18 reactions and 24 genes.

1. 5-deoxyadenosine nuclosidase
   5-Deoxyadenosine + H2O → 5-deoxyribose + Adenine  (cytosol)

2. acetylornithine transaminase, EC 2.6.1.11
   N(2)-acetyl-L-ornithine + 2-Oxoglutarate ⇌ 2-acetamido-5-oxopentanoate + L-glutamate  (cytosol)
   Genes: ERR1022445.contigs.RAST.CDS.1646

3. glutamate 5-kinase, EC 2.7.2.11
   ATP + L-glutamate → ADP + L-Glutamate 5-phosphate  (cytosol)
   Genes: ERR1022445.contigs.RAST.CDS.1300

4. Glutamate-5-semialdehyde dehydrogenase, reversible, EC 1.2.1.41
   L-Glutamate 5-phosphate + H+ + NADPH ⇌ L-Glutamate 5-semialdehyde + NADP+ + phosphate  (cytosol)
   Genes: ERR1022445.contigs.RAST.CDS.1301

5. ornithine transacetylase, EC 2.3.1.35
   N(2)-acetyl-L-ornithine + L-glutamate ⇌ N-acetyl-L-glutamate(2-) + Ornithine  (cytosol)
   Genes: ERR1022445.contigs.RAST.CDS.1648

6. acetylglutamate kinase, EC 2.7.2.8
   N-acetyl-L-glutamate(2-) + ATP → N-acetyl-L-gamma-glutamyl phosphate(3-) + ADP  (cytosol)
   Genes: ERR1022445.contigs.RAST.CDS.1647 or ERR1022445.contigs.RAST.CDS.1131

7. ornithine cyclodeaminase, EC 4.3.1.12
   Ornithine → Ammonium + L-proline  (cytosol)
   Genes: ERR1022445.contigs.RAST.CDS.1361

8. L-ProlineNADP+ 5-oxidoreductase, EC 1.5.1.2
   NADP+ + L-proline ⇌ 1-Pyrroline-5-carboxylate + 2 H+ + NADPH  (cytosol)
   Genes: ERR1022445.contigs.RAST.CDS.1299

9. L-ProlineNAD+ 5-Oxidoreductase, EC 1.5.1.2, 1.5.99.8
   NAD+ + L-proline → 1-Pyrroline-5-carboxylate + 2 H+ + NADH  (cytosol)
   Genes: ERR1022445.contigs.RAST.CDS.1299

10. allophanate hydrolase, EC 3.5.1.54
   Allophanate + H2O + 3 H+ → 2 CO2 + 2 Ammonium  (cytosol)
   Genes: ERR1022445.contigs.RAST.CDS.2512 and (ERR1022445.contigs.RAST.CDS.2689 or ERR1022445.contigs.RAST.CDS.2511)

11. amidase, EC 3.5.1.4
   4-Guanidinobutanamide + H2O → 4-Guanidinobutanoate + Ammonium  (cytosol)
   Genes: ERR1022445.contigs.RAST.CDS.3484

12. amidase, EC 3.5.1.4
   H2O + 2-Phenylacetamide → Ammonium + phenylacetate  (cytosol)
   Genes: ERR1022445.contigs.RAST.CDS.3484

13. amidase, EC 3.5.1.4
   Acetamide + H2O → Acetate + Ammonium  (cytosol)
   Genes: ERR1022445.contigs.RAST.CDS.3484

14. amidase, EC 3.5.1.4
   Acrylamide + H2O → acrylate + Ammonium  (cytosol)
   Genes: ERR1022445.contigs.RAST.CDS.3484

15. arginine decarboxylase, EC 4.1.1.19
   L-arginine + H+ → agmatinium(2+) + CO2  (cytosol)
   Genes: ERR1022445.contigs.RAST.CDS.1229

16. L-Erythro-4-Hydroxyglutamate:2-Oxoglutarate Aminotransferase, EC 2.6.1.1
   2-Oxoglutarate + erythro-4-hydroxy-L-glutamate(1-) → 4-hydroxy-2-oxoglutarate(2-) + L-glutamate  (cytosol)
   Genes: ERR1022445.contigs.RAST.CDS.2084 or ERR1022445.contigs.RAST.CDS.2083 or ERR1022445.contigs.RAST.CDS.2593 or ERR1022445.contigs.RAST.CDS.4016 or ERR1022445.contigs.RAST.CDS.1992 or ERR1022445.contigs.RAST.CDS.1535 or ERR1022445.contigs.RAST.CDS.1476

17. 2-dehydro-3-deoxy-phosphogluconate aldolase, EC 4.1.2.14
   4-hydroxy-2-oxoglutarate(2-) ⇌ glyoxylate + Pyruvate  (cytosol)
   Genes: (ERR1022445.contigs.RAST.CDS.1527 or ERR1022445.contigs.RAST.CDS.23 or ERR1022445.contigs.RAST.CDS.984) and (ERR1022445.contigs.RAST.CDS.984 or ERR1022445.contigs.RAST.CDS.23 or ERR1022445.contigs.RAST.CDS.1527)

18. 5-Methylthioribose-1-Phosphate Isomerase, EC 5.3.1.23
   5-Methylthio-5-deoxy-D-ribose 1-phosphate ⇌ 5-Methylthio-5-deoxy-D-ribulose 1-phosphate  (cytosol)
   Genes: ERR1022445.contigs.RAST.CDS.4129

Subsystem: Arginine and proline metabolism